Transport in Limosilactobacillus reuteri
Subsystem of Lreu_lpuph (Lactobacillus_reuteri_MM41A_GEM), a genome-scale metabolic model of Limosilactobacillus reuteri. It holds 114 reactions and 212 genes.
The model file names no subsystems; reactions are grouped by the subsystem or pathway that their identifiers have in BiGG, VMH, KEGG or MetaCyc, so a group may be only a fragment of its pathway.

1. 2 hydroxy 3 methylbutanoate transport (2H3MBt)
   2 hydroxy 3 methyl butanoate [cytosol] + H+ [cytosol] → 2 hydroxy 3 methyl butanoate [extracellular space] + H+ [extracellular space]

2. 2 hydroxy 3 methylpentanoate transport (2H3MPt)
   2 hydroxy 3 methyl pentanoate [cytosol] + H+ [cytosol] → 2 hydroxy 3 methyl pentanoate [extracellular space] + H+ [extracellular space]

3. L 2 hydroxycaproate transport (2HXICt)
   L 2 hydroxyisocaproate [cytosol] + H+ [cytosol] ⇌ L 2 hydroxyisocaproate [extracellular space] + H+ [extracellular space]

4. 3 methylbutanal transport (3MBALt)
   3 methylbutanal [cytosol] ⇌ 3 methylbutanal [extracellular space]

5. 3 methylbutanoic acid transport H symport (3MBAt6)
   3 methylbutanoic acid [cytosol] + H+ [cytosol] ⇌ 3 methylbutanoic acid [extracellular space] + H+ [extracellular space]

6. N acetylgalactosamine PTS (ACGALpts)
   N Acetyl D galactosamine [extracellular space] + Phosphoenolpyruvate [cytosol] → N Acetyl D galactosamine 6 phosphate C8H16NO9P [cytosol] + Pyruvate [cytosol]
   Genes: (ECQ_RS0110185 and ECQ_RS0110180) or ((lp_2647_missing and lp_2648_missing and lp_2649_missing and lp_2650_missing) and ECQ_RS0110185 and ECQ_RS0108130)

7. N-Acetyl-D-glucosamine transport via PEP:Pyr PTS (ACGApts)
   N-Acetyl-D-glucosamine [extracellular space] + Phosphoenolpyruvate [cytosol] → N-Acetyl-D-glucosamine 6-phosphate [cytosol] + Pyruvate [cytosol]
   Genes: ((ECQ_RS0110185 and ECQ_RS0110180) or (ECQ_RS0110185 and ECQ_RS0110180)) or ((lp_2531_missing and ECQ_RS0110185 and ECQ_RS0108130) or (lp_2969_missing and ECQ_RS0110185 and ECQ_RS0108130))

8. R acetoin diffusion (ACTNdiff)
   R Acetoin [extracellular space] ⇌ R Acetoin [cytosol]

9. 2 Aminoethyl phosphonate AEP transport via ABC system (AEPabc)
   2 Aminoethyl phosphonate [extracellular space] + ATP [cytosol] + H2O [cytosol] → 2 Aminoethyl phosphonate [cytosol] + ADP [cytosol] + H+ [cytosol] + Phosphate [cytosol]
   Genes: (LLMG_RS01620_missing and LLMG_RS01625_missing and LLMG_RS01635_missing) or (LLMG_RS01620_missing and LLMG_RS01625_missing and LLMG_RS01630_missing)

10. apolipoprotein N acyl transferase (APAT)
   Acetyl-CoA [cytosol] + H2O [cytosol] + 2,3,4,5-Tetrahydrodipicolinate [cytosol] ⇌ N Acetyl L 2 amino 6 oxopimelate [default] + CoA [cytosol]
   Genes: ECQ_RS0108880

11. L-arabinose transport via proton symport (ARBt2)
   L-Arabinose [default] + H+ [extracellular space] ⇌ L-Arabinose [cytosol] + H+ [cytosol]
   Genes: ECQ_RS0110075

12. L asparagine reversible transport via proton symport (ASNt2r)
   L-Asparagine [extracellular space] + H+ [extracellular space] → L-Asparagine [cytosol] + H+ [cytosol]

13. L aspartate reversible transport via proton symport (ASPt2r)
   L-Aspartate [extracellular space] + H+ [extracellular space] → L-Aspartate [cytosol] + H+ [cytosol]

14. ATP synthase three protons for one ATP (ATPS3r)
   ADP [cytosol] + 3 H+ [extracellular space] + Phosphate [cytosol] ⇌ ATP [cytosol] + H2O [cytosol] + 2 H+ [cytosol]
   Genes: ((ECQ_RS0110155 and LLMG_RS09750_missing and ECQ_RS0110130 and LLMG_RS09730_missing and ECQ_RS0110125 and ECQ_RS0110135 and LLMG_RS09755_missing and LLMG_RS09765_missing) or (lp_2363_missing and ECQ_RS0110125 and ECQ_RS0110130 and ECQ_RS0110135 and ECQ_RS0110140 and lp_2368_missing and lp_2369_missing and ECQ_RS0110155)) or (ECQ_RS0110120 or ECQ_RS0110135 or ECQ_RS0110140 or ECQ_RS0110145 or LAR_RS02470_missing or ECQ_RS0110155 or ECQ_RS0110130 or ECQ_RS0110125)

15. R R  butanediol transport (BTDt_RR)
   (R,R)-2,3-Butanediol [cytosol] ⇌ R R 2 3 Butanediol [extracellular space]

16. Benzaldehyde transport (BZALt)
   Benzaldehyde [cytosol] ⇌ Benzaldehyde [extracellular space]

17. Methanethiol diffusion (CH4St)
   Methanethiol [extracellular space] ⇌ Methanethiol [cytosol]

18. Choline transport via ABC system (CHLabc)
   ATP [cytosol] + Choline [extracellular space] + H2O [cytosol] → ADP [cytosol] + Choline [cytosol] + H+ [cytosol] + Phosphate [cytosol]
   Genes: ((lp_0367_missing and lp_0368_missing) or (ECQ_RS0100740 and ECQ_RS0100735 and lp_1609_missing and lp_1610_missing)) or (ECQ_RS0100745 or ECQ_RS0100740 or ECQ_RS0100735)

19. choline transport in/out via proton symport (CHLt6)
   Choline [extracellular space] + H+ [extracellular space] ⇌ Choline [cytosol] + H+ [cytosol]
   Genes: ECQ_RS0100730

20. Citrate transport out via proton antiport (CITt3)
   Citrate [cytosol] + H+ [extracellular space] → Citrate [extracellular space] + H+ [cytosol] Closed in the default model.

21. cobalt transport in/out via permease (no H+) (COBALTt5)
   Co2+ [cytosol] ⇌ Co2+ [extracellular space]
   Genes: ECQ_RS0100520

22. D-cysteine transport via ABC system (CYSDabc)
   ATP [cytosol] + D-Cysteine [extracellular space] + H2O [cytosol] → ADP [cytosol] + D-Cysteine [cytosol] + H+ [cytosol] + Phosphate [cytosol]
   Genes: ECQ_RS0101645 and ECQ_RS0101640 and ECQ_RS0101650

23. L-cysteine transport via ABC system (CYSabc), EC 3.6.3.21
   ATP [cytosol] + L-Cysteine [extracellular space] + H2O [cytosol] → ADP [cytosol] + L-Cysteine [cytosol] + H+ [cytosol] + Phosphate [cytosol]
   Genes: ECQ_RS0101645 and ECQ_RS0101640 and ECQ_RS0101650

24. MoaDcysteine sulfur transferase (MOADCST)
   MPT synthase small subunit MoaD [default] + ATP [cytosol] + L-Cysteine [cytosol] + H2O [cytosol] → MPT synthase sulfurylated small subunit MoaD SH [default] + AMP [cytosol] + Diphosphate [cytosol] + L-Serine [cytosol]
   Genes: ((lp_1479_missing and ECQ_RS0103400 and (ECQ_RS0101490 and ECQ_RS0101485)) or ((ECQ_RS0110765 and ECQ_RS0110760) and lp_1479_missing and ECQ_RS0103400)) or (ECQ_RS0101485 or ECQ_RS0110760 or ECQ_RS0104275 or ECQ_RS0101490)

25. L serine reversible transport via proton symport (SERt2r)
   H+ [extracellular space] + L-Serine [extracellular space] ⇌ H+ [cytosol] + L-Serine [cytosol]

26. L-serine transport out via proton antiport (SERt3)
   H+ [extracellular space] + L-Serine [cytosol] → H+ [cytosol] + L-Serine [extracellular space]
   Genes: ECQ_RS0102835 or ECQ_RS0102955 or ECQ_RS0102830

27. D-alanine transport via proton symport (DALAt2r)
   D-Alanine [extracellular space] + H+ [extracellular space] ⇌ D-Alanine [cytosol] + H+ [cytosol]
   Genes: ECQ_RS0107490 or LLMG_RS01930_missing

28. D alanine D lactate ligase reversible (ALALAC)
   D-Alanine [cytosol] + ATP [cytosol] + D-Lactate [cytosol] ⇌ ADP [cytosol] + D Alanyl D lactate [default] + Phosphate [cytosol]
   Genes: ECQ_RS0110085

29. D Alanine ribitol teichoic acid ligase (DARTAL)
   teichoic acid containing ribitol P [default] + 25 D-Alanine [cytosol] + 25 ATP [cytosol] → ribitol teichoic acid n25 with D Ala substitutions [default] + 25 ADP [cytosol] + 25 Phosphate [cytosol]
   Genes: (ECQ_RS0110505 and ECQ_RS0110500 and lp_2017_missing and ECQ_RS0110490) or (ECQ_RS0110505 and ECQ_RS0110500 and lp_1406_missing and ECQ_RS0110490)

30. Dihydroxyacetone transport via facilitated diffusion (DHAt)
   Dihydroxyacetone [default] ⇌ Dihydroxyacetone [cytosol]
   Genes: ECQ_RS0106920

31. Diacetyl diffusion (DIACTt)
   Diacetyl [cytosol] ⇌ Diacetyl [extracellular space]

32. deoxyribose transport in via proton symporter (DRIBt2)
   Deoxyribose [default] + H+ [extracellular space] → Deoxyribose [cytosol] + H+ [cytosol]
   Genes: ECQ_RS0107825

33. D-serine transport via proton symport (DSERt2)
   H+ [extracellular space] + D-Serine [extracellular space] ⇌ H+ [cytosol] + D-Serine [cytosol]
   Genes: ECQ_RS0107490 or LLMG_RS01930_missing

34. Iron (II) transport via ABC system (FE2abc)
   ATP [cytosol] + Fe2+ [extracellular space] + H2O [cytosol] → ADP [cytosol] + Fe2+ [cytosol] + H+ [cytosol] + Phosphate [cytosol]
   Genes: ECQ_RS0104295

35. Iron (III) transport via ABC system (FE3abc), EC 3.6.3.30
   ATP [cytosol] + Iron (Fe3+) [extracellular space] + H2O [cytosol] → ADP [cytosol] + Iron (Fe3+) [cytosol] + H+ [cytosol] + Phosphate [cytosol]
   Genes: ECQ_RS10975 and LLMG_RS01785_missing and LLMG_RS01790_missing and LLMG_RS01800_missing

36. Folate transport via proton simport (FOLt)
   Folate [extracellular space] + H+ [extracellular space] ⇌ Folate [cytosol] + H+ [cytosol]

37. Formate transport in via proton symport (FORt2)
   Formate [extracellular space] + H+ [extracellular space] ⇌ Formate [cytosol] + H+ [cytosol]

38. Galactitol transport via PEP:Pyr PTS (GALTpts)
   Galactitol [extracellular space] + Phosphoenolpyruvate [cytosol] → Galactitol 1-phosphate [cytosol] + Pyruvate [cytosol]
   Genes: (ECQ_RS0110185 and ECQ_RS0110180) or (((lp_3599_missing and lp_3600_missing and lp_3601_missing) or (ECQ_RS0103455 and lp_3547_missing and lp_3548_missing)) and ECQ_RS0110185 and ECQ_RS0108130)

39. D galactose transport in via proton symport (GALt2)
   D-Galactose [extracellular space] + H+ [extracellular space] → D-Galactose [cytosol] + H+ [cytosol]
   Genes: ECQ_RS0107165 or ECQ_RS0107000

40. D-gluconate transport via proton symport, reversible (GLCNt2ir)
   D-Gluconate [extracellular space] + H+ [extracellular space] ⇌ D Gluconate [cytosol] + H+ [cytosol]
   Genes: LAR_RS04280_missing or ECQ_RS0108915

41. D-glucose transport via PEP:Pyr PTS (GLCpts)
   D-Glucose [extracellular space] + Phosphoenolpyruvate [cytosol] → D-Glucose 6-phosphate [cytosol] + Pyruvate [cytosol]
   Genes: (ECQ_RS0110185 and (LLMG_RS03765_missing or LLMG_RS03760_missing or LLMG_RS03755_missing) and ECQ_RS0110180) or ((lp_2531_missing and ECQ_RS0110185 and ECQ_RS0108130) or ((lp_3520_missing and lp_3522_missing) and ECQ_RS0110185 and ECQ_RS0108130))

42. D-glucose transport in via proton symport (GLCt)
   D-Glucose [extracellular space] + H+ [extracellular space] → D-Glucose [cytosol] + H+ [cytosol]
   Genes: ECQ_RS0107825 or ECQ_RS0106740 or ECQ_RS0107885

43. L-glutamine transport via ABC system (GLNabc), EC 3.6.3.21
   ATP [cytosol] + L-Glutamine [extracellular space] + H2O [cytosol] → ADP [cytosol] + L-Glutamine [cytosol] + H+ [cytosol] + Phosphate [cytosol]
   Genes: (ECQ_RS0103235 and ECQ_RS0103230) or (ECQ_RS0101560 and ECQ_RS0101555 and ECQ_RS0101550) or (ECQ_RS0109545 and ECQ_RS0109540) or (ECQ_RS0102870 and ECQ_RS0102875 and ECQ_RS0102880 and ECQ_RS0102885)

44. Glucose lipoteichoic acid ligase (GLTAL_LPL)
   0.01 Lipoteichoic acid n16 Lactis specific [cytosol] + 25 UDPglucose [cytosol] → 0.01 Lipoteichoic acid n25 with glucose residues LRE specific [default] + 25 H+ [cytosol] + 25 UDP [cytosol]
   Genes: lp_2498_missing or ECQ_RS0107740 or lp_2844_missing or ECQ_RS0107745 or lp_1311_missing or lp_1299_missing

45. L-glutamate transport via ABC system (GLUabc), EC 3.6.3.21
   ATP [cytosol] + L-Glutamate [extracellular space] + H2O [cytosol] → ADP [cytosol] + L-Glutamate [cytosol] + H+ [cytosol] + Phosphate [cytosol]
   Genes: LLMG_RS09920_missing and LLMG_RS09915_missing

46. L glutamate transport in via proton symport (GLUt2r)
   L-Glutamate [extracellular space] + H+ [extracellular space] → L-Glutamate [cytosol] + H+ [cytosol]
   Genes: ECQ_RS0101465

47. Glycine betaine transport via ABC system (GLYBabc)
   ATP [cytosol] + Glycine betaine [extracellular space] + H2O [cytosol] → ADP [cytosol] + Glycine betaine [cytosol] + H+ [cytosol] + Phosphate [cytosol]
   Genes: (((ECQ_RS0100735 and ECQ_RS0100740) or (LLMG_RS05325_missing and LLMG_RS05330_missing)) or ((lp_0367_missing and lp_0368_missing) or (ECQ_RS0100740 and ECQ_RS0100735 and lp_1609_missing and lp_1610_missing))) or (ECQ_RS0100745 or ECQ_RS0100740 or ECQ_RS0100735)

48. betaine (glycine betaine) transport in/out via proton symport (GLYBt2r)
   Glycine betaine [extracellular space] + H+ [extracellular space] ⇌ Glycine betaine [cytosol] + H+ [cytosol]
   Genes: ECQ_RS0100730

49. Glycerol-3-phosphate : phosphate antiporter (GLYC3Pt6)
   Glycerol 3-phosphate [extracellular space] + Phosphate [cytosol] → Glycerol 3-phosphate [cytosol] + Phosphate [extracellular space]
   Genes: ECQ_RS0103615

50. Glucose ribitol teichoic acid ligase (GRTAL)
   teichoic acid containing ribitol P [default] + 25 UDPglucose [cytosol] → ribitol teichoic acid n25 with glucose substitutions [default] + 25 H+ [cytosol] + 25 UDP [cytosol]
   Genes: lp_1372_missing or ECQ_RS0101910 or lp_2989_missing

51. H2s transport (diffusion) (H2St1)
   Hydrogen sulfide [cytosol] ⇌ Hydrogen sulfide [extracellular space]

52. L-histidine transport via ABC system (HISabc), EC 3.6.3.21
   ATP [cytosol] + H2O [cytosol] + L-Histidine [extracellular space] → ADP [cytosol] + H+ [cytosol] + L-Histidine [cytosol] + Phosphate [cytosol]
   Genes: ECQ_RS0101550 or ECQ_RS0101555 or ECQ_RS0103680

53. L histidine reversible transport via proton symport (HISt2r)
   H+ [extracellular space] + L-Histidine [extracellular space] → H+ [cytosol] + L-Histidine [cytosol]

54. Hydroxymethylpyrimidine ABC transporter (HMPabc)
   4-Amino-5-hydroxymethyl-2-methylpyrimidine [extracellular space] + ATP [cytosol] + H2O [cytosol] → 4-Amino-5-hydroxymethyl-2-methylpyrimidine [cytosol] + ADP [cytosol] + H+ [cytosol] + Phosphate [cytosol]
   Genes: ECQ_RS0103510 and ECQ_RS0103505

55. L isoleucine reversible transport via proton symport (ILEt2r)
   H+ [extracellular space] + L-Isoleucine [extracellular space] ⇌ H+ [cytosol] + L-Isoleucine [cytosol]
   Genes: (ECQ_RS0103130 or lp_0399_missing or lp_2213_missing or ECQ_RS0101270) or (ECQ_RS0106870 or (ECQ_RS0101270 or ECQ_RS0103125 or ECQ_RS0103130))

56. Inosine transport in via proton symport (INSt2)
   H+ [extracellular space] + Inosine [extracellular space] ⇌ H+ [cytosol] + Inosine [cytosol]

57. potassium transport via ABC system (Kabc), EC 3.6.3.10, 3.6.3.12
   ATP [cytosol] + H2O [cytosol] + K+ [extracellular space] → ADP [cytosol] + H+ [cytosol] + K+ [cytosol] + Phosphate [cytosol]
   Genes: ECQ_RS0106210 or ECQ_RS0106205

58. L-leucine transport in via proton symport (LEUt2)
   H+ [extracellular space] + L-Leucine [extracellular space] → H+ [cytosol] + L-Leucine [cytosol]
   Genes: ECQ_RS0106870

59. L leucine reversible transport via proton symport (LEUt2r)
   H+ [extracellular space] + L-Leucine [extracellular space] ⇌ H+ [cytosol] + L-Leucine [cytosol]
   Genes: (ECQ_RS0103130 or lp_0399_missing or lp_2213_missing or ECQ_RS0101270) or (ECQ_RS0101270 or ECQ_RS0103125 or ECQ_RS0103130)

60. lysylphosphatidyl glycerol synthetase (LPGS_LRE)
   L-Lysine-tRNA (Lys) [cytosol] + 0.01 Phospatidylglycerol Lactis specific [cytosol] → 0.01 1 lysyl phosphatidyl glycerol LRE specific [default] + TRNA(Lys) [cytosol]
   Genes: ECQ_RS0102930

61. Maltose transport via ABC system (MALTabc), EC 3.6.3.19
   ATP [cytosol] + H2O [cytosol] + Maltose [default] → ADP [cytosol] + H+ [cytosol] + Maltose [cytosol] + Phosphate [cytosol]
   Genes: LLMG_RS03815_missing and LLMG_RS03810_missing and LLMG_RS03820_missing

62. L-malate reversible transport via proton symport (MALt2r)
   H+ [extracellular space] + L-Malate [default] ⇌ H+ [cytosol] + L-Malate [cytosol]
   Genes: ECQ_RS0109365 or lp_1119_missing or lp_0594_missing

63. D-mannose transport via PEP:Pyr PTS (MANpts)
   D-Mannose [extracellular space] + Phosphoenolpyruvate [cytosol] → D-Mannose 6-phosphate [cytosol] + Pyruvate [cytosol]
   Genes: (ECQ_RS0110185 and (LLMG_RS03765_missing or LLMG_RS03760_missing or LLMG_RS03755_missing) and ECQ_RS0110180) or (((lp_0576_missing and lp_0577_missing and lp_0586_missing and lp_0587_missing) or (lp_0575_missing and lp_0576_missing and lp_0577_missing)) and ECQ_RS0110185 and ECQ_RS0108130)

64. D-methionine transport via ABC system (METDabc)
   ATP [cytosol] + H2O [cytosol] + D-Methionine [extracellular space] → ADP [cytosol] + H+ [cytosol] + D-Methionine [cytosol] + Phosphate [cytosol]
   Genes: (ECQ_RS0100770 and ECQ_RS0100765 and ECQ_RS0110370) or (ECQ_RS0100770 and ECQ_RS0100765 and LLMG_RS01740_missing) or (ECQ_RS0100770 and ECQ_RS0100765 and LLMG_RS01730_missing) or (ECQ_RS0100770 and ECQ_RS0100765 and LLMG_RS01750_missing)

65. L-methionine transport via ABC system (METabc)
   ATP [cytosol] + H2O [cytosol] + L-Methionine [extracellular space] → ADP [cytosol] + H+ [cytosol] + L-Methionine [cytosol] + Phosphate [cytosol]
   Genes: (ECQ_RS0100770 and ECQ_RS0100765 and LLMG_RS01730_missing) or (ECQ_RS0100770 and ECQ_RS0100765 and LLMG_RS01740_missing) or (ECQ_RS0100770 and ECQ_RS0100765 and ECQ_RS0110370) or (ECQ_RS0100770 and ECQ_RS0100765 and LLMG_RS01750_missing)

66. Molybdopterin guanine dinucleotide synthase (MGDS)
   GTP [cytosol] + H+ [cytosol] + Molybdenum cofactor [cytosol] → moldybdopterin guanine dinucleotide [default] + H2O [cytosol] + Diphosphate [cytosol]
   Genes: ECQ_RS0103380 and ECQ_RS0103385

67. magnesium transport in/out via permease (no H+) (MGt5)
   Mg [cytosol] ⇌ Mg [extracellular space]
   Genes: ECQ_RS0100520

68. Mannitol efflux via ABC system (MNLabc)
   ATP [cytosol] + H2O [cytosol] + D-Mannitol [cytosol] → ADP [cytosol] + H+ [cytosol] + D-Mannitol [extracellular space] + Phosphate [cytosol]
   Genes: ECQ_RS0109265 and ECQ_RS0109260

69. Mannitol transport via PEP:Pyr PTS (MNLpts)
   D-Mannitol [extracellular space] + Phosphoenolpyruvate [cytosol] → D-Mannitol 1-phosphate [cytosol] + Pyruvate [cytosol]
   Genes: (ECQ_RS0110185 and LLMG_RS00140_missing and LLMG_RS00150_missing and ECQ_RS0110180) or (((lp_0230_missing and lp_0232_missing) and ECQ_RS0110185 and ECQ_RS0108130) or (ECQ_RS0110185 and ECQ_RS0108130))

70. manganese transport via ABC system (MNabc), EC 3.6.3.35
   ATP [cytosol] + H2O [cytosol] + Mn2+ [extracellular space] → ADP [cytosol] + H+ [cytosol] + Mn2+ [cytosol] + Phosphate [cytosol]
   Genes: ECQ_RS0110235 and ECQ_RS0110245 and ECQ_RS0110240

71. manganese transport in/out via proton symport (MNt6)
   H+ [extracellular space] + Mn2+ [extracellular space] ⇌ H+ [cytosol] + Mn2+ [cytosol]
   Genes: ECQ_RS0108690 or ECQ_RS0109240

72. sodium transport in/out via proton antiport (one H+) (NAt7)
   H+ [extracellular space] + Sodium [cytosol] ⇌ H+ [cytosol] + Sodium [extracellular space]
   Genes: ECQ_RS0103490 or ECQ_RS0110330

73. ammonia transport via diffusion (NH3t)
   Ammonia [default] ⇌ Ammonia [cytosol]
   Genes: ECQ_RS0102025

74. nitrite transport out via proton antiport (NO2t3)
   H+ [extracellular space] + Nitrite [default] → H+ [cytosol] + Nitrite [default]
   Genes: ECQ_RS0103345

75. phospho N acetylmuramoyl pentapeptide transferase meso 2 6 diaminopimelate (PAPPT5)
   Undecaprenyl phosphate [cytosol] + UDP N acetylmuramoyl L alanyl D glutamyl meso 2 6 diaminopimeloyl D alanyl D lactate [default] → Undecaprenyl diphospho N acetylmuramoyl L alanyl D glutamyl meso 2 6 diaminopimeloyl D alanyl D lactate [default] + UMP [cytosol]
   Genes: ECQ_RS0110685

76. UDP N acetylglucosamine N acetylmuramyl pentapeptide pyrophosphoryl undecaprenol N acetylglucosamine transferase (UAGPT5)
   UDP-N-acetyl-D-glucosamine [cytosol] + Undecaprenyl diphospho N acetylmuramoyl L alanyl D glutamyl meso 2 6 diaminopimeloyl D alanyl D lactate [default] → H+ [cytosol] + Undecaprenyl diphospho N acetylmuramoyl N acetylglucosamine L alanyl D glutamyl meso 2 6 diaminopimeloyl D alanyl D lactate [default] + UDP [cytosol]
   Genes: ECQ_RS0110695

77. peptidoglycan glycosyltransferase (PGGT4)
   Undecaprenyl diphospho N acetylmuramoyl N acetylglucosamine L alanyl D glutamyl meso 2 6 diaminopimeloyl D alanyl D lactate [default] → peptidoglycan with D lac as C terminal residue to form pentadepsipeptide [default] + Undecaprenyl diphosphate [cytosol]
   Genes: (ECQ_RS0105725 and ECQ_RS0101140 and ECQ_RS0110680) or (ECQ_RS0105725 and ECQ_RS0101140 and ECQ_RS0102210)

78. Phenylethylalcohol transport (PEAt)
   Phenylethyl alcohol [cytosol] ⇌ Phenylethyl alcohol [extracellular space]

79. L phenylalanine reversible transport via proton symport (PHEt2r)
   H+ [extracellular space] + L-Phenylalanine [extracellular space] ⇌ H+ [cytosol] + L-Phenylalanine [cytosol]

80. Phosphate transport via ABC system (PIabc), EC 3.6.3.27
   ATP [cytosol] + H2O [cytosol] + Phosphate [extracellular space] → ADP [cytosol] + H+ [cytosol] + 2 Phosphate [cytosol]
   Genes: (ECQ_RS0106245 and ECQ_RS0106235 and LLMG_RS09490_missing and ECQ_RS0106230 and ECQ_RS0106240 and LLMG_RS09515_missing) or (lp_0733_missing and ECQ_RS0106245 and ECQ_RS0106240 and ECQ_RS0106235 and ECQ_RS0106230 and lp_0750_missing and ECQ_RS0106225)

81. Diphosphate transport in via ABC system (PPIabc)
   ATP [cytosol] + H2O [cytosol] + Diphosphate [extracellular space] → ADP [cytosol] + H+ [cytosol] + Phosphate [cytosol] + Diphosphate [cytosol]
   Genes: ECQ_RS0106245 and ECQ_RS0106235 and LLMG_RS09490_missing and ECQ_RS0106230 and ECQ_RS0106240 and LLMG_RS09515_missing

82. 1 3 propanediol dehydrogenase (PPN13D)
   Propane 1 3 diol [default] + NAD+ [cytosol] ⇌ 3_Hydroxypropanal [default] + H+ [cytosol] + NADH [cytosol]
   Genes: ECQ_RS0106745

83. aldehyde dehydrogenase (PDUP2)
   3_Hydroxypropanal [default] + CoA [cytosol] + NAD+ [cytosol] → 3-Hydroxypropionyl-CoA [cytosol] + H+ [cytosol] + NADH [cytosol]
   Genes: ECQ_RS0105965 or LAR_RS09200_missing

84. Putrescine transport via ABC system (PTRCabc), EC 3.6.3.31
   ATP [cytosol] + H2O [cytosol] + Putrescine [extracellular space] → ADP [cytosol] + H+ [cytosol] + Phosphate [cytosol] + Putrescine [cytosol]
   Genes: ECQ_RS0109955 and ECQ_RS0109965 and ECQ_RS0109960 and ECQ_RS0109950

85. precursor Z synthase (PZS)
   GTP [cytosol] → Precursor Z in molybdenum cofactor biosynthesis [default] + Diphosphate [cytosol]
   Genes: lp_1480_missing and lp_1492_missing and ECQ_RS0103395

86. L ribulokinase ribitol (RBLK2)
   ATP [cytosol] + D-ribitol [default] → ADP [cytosol] + H+ [cytosol] + D Ribitol 5 phosphate [default]
   Genes: ECQ_RS0110070

87. Riboflavin transport in via proton symport (RIBFLVt2)
   H+ [extracellular space] + Riboflavin [extracellular space] → H+ [cytosol] + Riboflavin [cytosol]

88. Ribose transport via ABC system (RIBabc), EC 3.6.3.17
   ATP [cytosol] + H2O [cytosol] + D-Ribose [extracellular space] → ADP [cytosol] + H+ [cytosol] + Phosphate [cytosol] + D-Ribose [cytosol]
   Genes: ECQ_RS0100480

89. L iditol 2 dehydrogenase (SBTD)
   L_Iditol [default] + NAD+ [cytosol] ⇌ H+ [cytosol] + NADH [cytosol] + L_Sorbose [default]
   Genes: ECQ_RS0109245

90. L sorbitol dehydrogenase L sorbose producing (SBTD_L_1)
   NAD+ [cytosol] + L_Sorbitol [default] → H+ [cytosol] + NADH [cytosol] + L_Sorbose [default]
   Genes: ECQ_RS0109245

91. Sucrose phosphorylase (SCRP)
   Phosphate [cytosol] + Sucrose [default] → D-Fructose [cytosol] + D-Glucose 1-phosphate [cytosol]
   Genes: ECQ_RS0108740

92. Fructose efflux via ABC system (FRUabc)
   ATP [cytosol] + D-Fructose [cytosol] + H2O [cytosol] → ADP [cytosol] + D-Fructose [extracellular space] + H+ [cytosol] + Phosphate [cytosol]
   Genes: ECQ_RS0107910

93. D-fructose transport via PEP:Pyr PTS (FRUpts)
   D-Fructose [extracellular space] + Phosphoenolpyruvate [cytosol] → D-Fructose 1-phosphate [cytosol] + Pyruvate [cytosol]
   Genes: ((ECQ_RS0110185 and LLMG_RS07900_missing and ECQ_RS0110180) or (ECQ_RS0110185 and (LLMG_RS03765_missing or LLMG_RS03760_missing or LLMG_RS03755_missing) and ECQ_RS0110180)) or (lp_2097_missing and ECQ_RS0110185 and ECQ_RS0108130)

94. Sulfate transport in via proton symport (SO4t2)
   H+ [extracellular space] + Sulfate [extracellular space] → H+ [cytosol] + Sulfate [cytosol]
   Genes: LLMG_RS00350_missing

95. Spermidine transport via ABC system (SPMDabc), EC 3.6.3.31
   ATP [cytosol] + H2O [cytosol] + Spermidine [extracellular space] → ADP [cytosol] + H+ [cytosol] + Phosphate [cytosol] + Spermidine [cytosol]
   Genes: ECQ_RS0109955 and ECQ_RS0109965 and ECQ_RS0109960 and ECQ_RS0109950

96. Sucrose transport via PEP:Pyr PTS (SUCpts)
   Phosphoenolpyruvate [cytosol] + Sucrose [extracellular space] → Pyruvate [cytosol] + Sucrose 6-phosphate [cytosol]
   Genes: ((ECQ_RS0110185 and ECQ_RS0110180) or (ECQ_RS0110185 and LLMG_RS07195_missing and ECQ_RS0110180)) or (((lp_0185_missing or lp_3219_missing) and ECQ_RS0110185 and ECQ_RS0108130) or ((lp_3520_missing and lp_3522_missing) and ECQ_RS0110185 and ECQ_RS0108130))

97. Sulfate transporter via ABC (SULABC)
   ATP [cytosol] + H2O [cytosol] + Sulfate [extracellular space] → ADP [cytosol] + H+ [cytosol] + Phosphate [cytosol] + Sulfate [cytosol]
   Genes: ECQ_RS0101175

98. thymidine transport in via proton symport (THMDt2)
   H+ [extracellular space] + Thymidine [default] → H+ [cytosol] + Thymidine [cytosol]
   Genes: ECQ_RS0103220

99. Thiamine transport via ABC system (THMabc)
   ATP [cytosol] + H2O [cytosol] + Thiamin [extracellular space] → ADP [cytosol] + H+ [cytosol] + Phosphate [cytosol] + Thiamin [cytosol]

100. Trehalose transport via PEP:Pyr PTS (TREpts), EC 2.7.1.69
   Phosphoenolpyruvate [cytosol] + Trehalose [extracellular space] → Pyruvate [cytosol] + Alpha,alpha'-Trehalose 6-phosphate [cytosol]
   Genes: (ECQ_RS0110185 and LLMG_RS02305_missing and ECQ_RS0110180) or ((lp_0264_missing and lp_0265_missing) and ECQ_RS0110185 and ECQ_RS0108130)

101. L tryptophan reversible transport via proton symport (TRPt2r)
   H+ [extracellular space] + L-Tryptophan [extracellular space] ⇌ H+ [cytosol] + L-Tryptophan [cytosol]

102. L-tyrosine transport in/out via proton symport (TYRt2r)
   H+ [extracellular space] + L-Tyrosine [extracellular space] ⇌ H+ [cytosol] + L-Tyrosine [cytosol]
   Genes: ECQ_RS0100630 or ECQ_RS0100535

103. Uracil transport in via proton symport (URAt2)
   H+ [extracellular space] + Uracil [extracellular space] → H+ [cytosol] + Uracil [cytosol]
   Genes: ECQ_RS0110160

104. L valine reversible transport via proton symport (VALt2r)
   H+ [extracellular space] + L-Valine [extracellular space] ⇌ H+ [cytosol] + L-Valine [cytosol]
   Genes: ECQ_RS0101270 or ECQ_RS0103125 or ECQ_RS0103130

105. Xanthine transport in via proton symport (XANt2)
   H+ [extracellular space] + Xanthine [extracellular space] → H+ [cytosol] + Xanthine [cytosol]
   Genes: ECQ_RS0100530

106. Zinc transport via ABC system (ZNabc), EC 3.6.3.5
   ATP [cytosol] + H2O [cytosol] + Zinc [extracellular space] → ADP [cytosol] + H+ [cytosol] + Phosphate [cytosol] + Zinc [cytosol]
   Genes: ECQ_RS0110240 and LLMG_RS12025_missing and LLMG_RS12035_missing

107. Arginineornithine antiporter (ARGORNt3)
   L-Arginine [extracellular space] + L Ornithine [cytosol] ⇌ L-Arginine [cytosol] + L Ornithine [extracellular space]
   Genes: (LLMG_RS11565_missing or ECQ_RS0101890) or (ECQ_RS0108080 or ECQ_RS0108725 or ECQ_RS0108075 or ECQ_RS0106480 or ECQ_RS0101890)

108. ornithine transport in via proton symport (ORNt2)
   H+ [extracellular space] + L Ornithine [extracellular space] → H+ [cytosol] + L Ornithine [cytosol]
   Genes: ECQ_RS0108080

109. Copper transport via ABC system (Cuabc), EC 3.6.3.4
   ATP [cytosol] + Cu2+ [extracellular space] + H2O [cytosol] → ADP [cytosol] + Copper [cytosol] + H+ [cytosol] + Phosphate [cytosol]
   Genes: ECQ_RS0107945 and ECQ_RS0107940

110. Copper export via ATPase (Cut1), EC 3.6.3.-, 3.6.3.4
   ATP [cytosol] + Copper [cytosol] + H2O [cytosol] → ADP [cytosol] + Cu2+ [extracellular space] + H+ [cytosol] + Phosphate [cytosol]
   Genes: ECQ_RS0107950

111. L-proline transport via ABC system (PROabc)
   ATP [cytosol] + H2O [cytosol] + L-Proline [extracellular space] → ADP [cytosol] + H+ [cytosol] + Phosphate [cytosol] + L-Proline [cytosol]
   Genes: LLMG_RS05325_missing and LLMG_RS05330_missing

112. L proline transport out via proton antiport (PROt3)
   H+ [extracellular space] + L-Proline [cytosol] → H+ [cytosol] + L-Proline [extracellular space]

113. L threonine reversible transport via proton symport (THRt2r)
   H+ [extracellular space] + L-Threonine [extracellular space] ⇌ H+ [cytosol] + L-Threonine [cytosol]

114. L-threonine transport out via proton antiport (THRt3)
   H+ [extracellular space] + L-Threonine [cytosol] → H+ [cytosol] + L-Threonine [extracellular space]
   Genes: ECQ_RS0102835 or ECQ_RS0102955 or ECQ_RS0102830